A KEGG organism pathway
Organism: Rhodococcus sp. SGAir0479 (Prokaryotes > Bacteria > Actinomycetota > Rhodococcus)
The steps and any description are KEGG's general ones. This genome's genes are matched to them by orthology.
Only part of this genome's gene assignments is listed here.

## Reactions
L-Glutamine => Carbamoyl phosphate. 2 ATP + L-Glutamine + HCO3- + H2O <=> 2 ADP + Orthophosphate + L-Glutamate + Carbamoyl phosphate (R00575, EC 6.3.5.5). Catalysed by carbamoyl-phosphate synthase large subunit: carB (E7742_06545); carbamoyl-phosphate synthase small subunit: carA (E7742_06540).
Carbamoyl phosphate => N-Carbamoyl-L-aspartate. Carbamoyl phosphate + L-Aspartate <=> Orthophosphate + N-Carbamoyl-L-aspartate (R01397, EC 2.1.3.2). Catalysed by aspartate carbamoyltransferase catalytic subunit: E7742_06525.
Orotidine 5'-phosphate => UMP. Orotidine 5'-phosphate <=> UMP + CO2 (R00965, EC 4.1.1.23). Catalysed by orotidine-5'-phosphate decarboxylase: pyrF (E7742_06550).
UDP => dUDP. dUDP + Thioredoxin disulfide + H2O <=> Thioredoxin + UDP (R02018, EC 1.17.4.1). Catalysed by ribonucleoside-diphosphate reductase alpha chain: nrdE (E7742_12060).
Uracil => UMP. UMP + Diphosphate <=> Uracil + 5-Phospho-alpha-D-ribose 1-diphosphate (R00966, EC 2.4.2.9). Catalysed by pyrimidine operon attenuation protein / uracil phosphoribosyltransferase: pyrR (E7742_06520).
UMP => Uridine. UMP + H2O <=> Uridine + Orthophosphate (R00963, EC 3.1.3.5). Catalysed by 5'-nucleotidase: E7742_19910; 5'-nucleotidase: E7742_15335.
dUMP => Deoxyuridine. dUMP + H2O <=> Deoxyuridine + Orthophosphate (R02102, EC 3.1.3.5). Catalysed by 5'-nucleotidase: E7742_19910; 5'-nucleotidase: E7742_15335.
dTMP => Thymidine. dTMP + H2O <=> Thymidine + Orthophosphate (R01569, EC 3.1.3.5). Catalysed by 5'-nucleotidase: E7742_19910; 5'-nucleotidase: E7742_15335.
CMP => Cytidine. CMP + H2O <=> Cytidine + Orthophosphate (R00511, EC 3.1.3.5). Catalysed by 5'-nucleotidase: E7742_19910; 5'-nucleotidase: E7742_15335.
CMP <=> CDP. ATP + CMP <=> ADP + CDP (R00512, EC 2.7.4.25). Catalysed by CMP/dCMP kinase: E7742_08345.
CDP => dCDP. dCDP + Thioredoxin disulfide + H2O <=> Thioredoxin + CDP (R02024, EC 1.17.4.1). Catalysed by ribonucleoside-diphosphate reductase alpha chain: nrdE.
dCMP => Deoxycytidine. dCMP + H2O <=> Deoxycytidine + Orthophosphate (R01664, EC 3.1.3.5). Catalysed by 5'-nucleotidase: E7742_19910; 5'-nucleotidase: E7742_15335.
dCMP <=> dCDP. ATP + dCMP <=> ADP + dCDP (R01665, EC 2.7.4.25). Catalysed by CMP/dCMP kinase: E7742_08345.

The pathway described above: Pyrimidine metabolism - Rhodococcus sp. SGAir0479
KEGG pathway rhsq00240
Class: Metabolism > Nucleotide metabolism

## Modules complete in this genome
Pyrimidine deoxyribonucleotide biosynthesis, UDP => dTTP (M00938)
